BPE_RA3 (Devlin-Moyer/macaw): Glyoxylate and dicarboxylate metabolism
Organism: an organism or community that the file does not name
17 reactions and 51 genes.

- 2 Hydrogen peroxide ⇌ 2 H2O + Oxygen in the system. hydrogen-peroxide:hydrogen-peroxide oxidoreductase (EC 1.11.1.6, 1.11.1.21), encoded by BP3852.
- 2 L-Glutamate + 2 Oxidized ferredoxin ⇌ 2-Oxoglutarate + L-Glutamine + 2 H+ + 2 Reduced ferredoxin in the system. L-glutamate:ferredoxin oxidoreductase (transaminating) (EC 1.4.7.1), encoded by BP3753 or BP3521.
- Isocitrate ⇌ Succinate + Glyoxylate in the system. isocitrate glyoxylate-lyase (succinate-forming) (EC 4.1.3.1), encoded by BP2085.
- NADP+ + Glycolate ⇌ NADPH + Glyoxylate + H+ in the system. glycolate:NADP+ oxidoreductase (EC 1.1.1.79), encoded by BP2304 or BP0283.
- Oxygen + Glycolate ⇌ Hydrogen peroxide + Glyoxylate in the system. glycolate:oxygen 2-oxidoreductase (EC 1.1.3.15), encoded by BP2905 or BP3139 or BP0208 or BP0141 or BP2904 or BP2903.
- NAD+ + Glycolate ⇌ NADH + Glyoxylate + H+ in the system. Glycolate:NAD+ oxidoreductase (EC 1.1.1.26, 1.1.1.29), encoded by BP3543 or BP3271.
- H2O + 10-Formyltetrahydrofolate ⇌ Formate + Tetrahydrofolate in the system. 10-Formyltetrahydrofolate amidohydrolase (EC 3.5.1.10), encoded by BP3254 or BP2514.
- NAD+ + Formate ⇌ NADH + CO2 + H+ in the system. formate:NAD+ oxidoreductase (EC 1.2.1.2), encoded by BP1513 or BP1475.
- NAD+ + Glycine + Tetrahydrofolate ⇌ NADH + CO2 + Ammonia + H+ + 5,10-Methylenetetrahydrofolate in the system. glycine synthase; (EC 1.4.4.2, 1.8.1.4, 2.1.2.10), encoded by BP0197 or BP1126 or BP0995 or BP0618 or BP1729 or BP0195.
- H2O + NAD+ + Glycolaldehyde ⇌ NADH + H+ + Glycolate in the system. glycolaldehyde:NAD+ oxidoreductase (EC 1.2.1.21), encoded by BP0919.
- H2O + 2-Phosphoglycolate ⇌ Orthophosphate + Glycolate in the system. 2-Phosphoglycolate phosphohydrolase (EC 3.1.3.18), encoded by BP3265 or BP0478.
- NAD+ + D-Glycerate ⇌ NADH + H+ + 2-Hydroxy-3-oxopropanoate in the system. (R)-Glycerate:NAD+ oxidoreductase (EC 1.1.1.60), encoded by BP3053 or BP1169.
- NADP+ + D-Glycerate ⇌ NADPH + H+ + 2-Hydroxy-3-oxopropanoate in the system. (R)-Glycerate:NADP+ oxidoreductase (EC 1.1.1.60), encoded by BP3053 or BP1169.
- NADP+ + (R)-3-Hydroxybutanoyl-CoA ⇌ NADPH + H+ + Acetoacetyl-CoA in the system. (R)-3-Hydroxybutanoyl-CoA:NADP+ oxidoreductase (EC 1.1.1.36), encoded by BP1150 or BP2441 or BP2554 or BP2854 or BP0772 or BP1128 or BP2841 or BP2094 or BP1785 or BP1672 or BP0859 or BP0229 or BP1668 or BP0464 or BP1222 or BP2454 or BP3244 or BP0219 or BP1132.
- NAD+ + meso-Tartaric acid ⇌ NADH + H+ + 2-Hydroxy-3-oxosuccinate in the system. meso-tartaric acid:NAD+ oxidoreductase (EC 1.1.1.93), encoded by BP2291.
- NAD+ + (R,R)-Tartaric acid ⇌ NADH + H+ + 2-Hydroxy-3-oxosuccinate in the system. tartrate dehydrogenase (EC 1.1.1.93), encoded by BP2291.
- L-threo-3-Methylaspartate ⇌ Ammonia + Mesaconate in the system. L-threo-3-Methylaspartate ammonia-lyase (EC 4.3.1.2), encoded by BP0806 or BP3177.